One subsystem of Lactobacillus salivarius strain BCRC 14759 (Tjmoutinho/Lactobacillus), a genome-scale metabolic model of Ligilactobacillus salivarius: 3 reactions and 3 genes.
The model file names no subsystems; reactions are grouped by the subsystem or pathway that their identifiers have in BiGG, VMH, KEGG or MetaCyc, so a group may be only a fragment of its pathway.

reaction | equation | compartment | EC | gene rule | PMID
alanine racemase | L-Alanine <-> D-Alanine | cytosol | 5.1.1.1 | 1624__SBML_DOTqSBML_DOT__peg_._978 or 1624__SBML_DOTqSBML_DOT__peg_._708 | -
D-Alanine:2-oxoglutarate aminotransferase | 2-Oxoglutarate + D-Alanine <-> Pyruvate + D-Glutamate | cytosol | 2.6.1.21 | 1624__SBML_DOTqSBML_DOT__peg_._607 | -
D-AlanineD-Alanine ligase (ADP-forming) | ATP + 2 D-Alanine -> ADP + Phosphate + H+ + Ala-Ala | cytosol | 6.3.2.4 | - | -

Genes: 1624__SBML_DOTqSBML_DOT__peg_._607, 1624__SBML_DOTqSBML_DOT__peg_._978, 1624__SBML_DOTqSBML_DOT__peg_._708

Subsystem: D-Alanine metabolism